Clostridioides difficile 630_GCF_000009205.2.seed (wupeng1998/PEAR): Sulfur metabolism
Organism: Clostridioides difficile 630
3 reactions and 5 genes.
The model file names no subsystems; reactions are grouped by the subsystem or pathway that their identifiers have in BiGG, VMH, KEGG or MetaCyc, so a group may be only a fragment of its pathway.

- HCN + H2S2O3 ⇌ H+ + Sulfite + Thiocyanate in the cytosol. thiosulfate:cyanide sulfurtranserase (EC 2.8.1.1), encoded by WP_011860639.1 or KNZ77_RS07530 [WP_003436717.1].
- H2O + O2 + Sulfite → H2O2 + Sulfate + H+ in the cytosol. Sulfite:oxygen oxidoreductase (EC 1.8.3.1), no gene assigned.
- 3-phosphoadenylylsulfate + trdrd → Adenosine 3-5-bisphosphate + H+ + Sulfite + trdox in the cytosol. adenosine 3',5'-bisphosphate,sulfite:oxidized-thioredoxin oxidoreductase (3'-phosphoadenosine-5'-phosphosulfate -forming) (EC 1.8.4.8), encoded by trxA [WP_003416870.1] or WP_003430156.1 or WP_004453775.1.

Genes: WP_011860639.1, KNZ77_RS07530, trxA, WP_003430156.1, WP_004453775.1